# Cardiolipin Biosynthesis CL(i-13:0/i-12:0/a-17:0/i-12:0)[rac] (SMP0431821)

Organism: Mus musculus
Category: Metabolite Pathway / Metabolic

## Description
Cardiolipin (CL) is an important component of the inner mitochondrial membrane where it constitutes about 20% of the total lipid composition. It is essential for the optimal function of numerous enzymes that are involved in mitochondrial energy metabolism (Wikipedia). Cardiolipin biosynthesis occurs mainly in the mitochondria, but there also exists an alternative synthesis route for CDP-diacylglycerol that takes place in the endoplasmic reticulum. This second route may supplement this pathway. All membrane-localized enzymes are coloured dark green in the image. First, dihydroxyacetone phosphate (or glycerone phosphate) from glycolysis is used by the cytosolic enzyme glycerol-3-phosphate dehydrogenase [NAD(+)] to synthesize sn-glycerol 3-phosphate. Second, the mitochondrial outer membrane enzyme glycerol-3-phosphate acyltransferase esterifies an acyl-group to the sn-1 position of sn-glycerol 3-phosphate to form 1-acyl-sn-glycerol 3-phosphate (lysophosphatidic acid or LPA). Third, the enzyme 1-acyl-sn-glycerol-3-phosphate acyltransferase converts LPA into phosphatidic acid (PA or 1,2-diacyl-sn-glycerol 3-phosphate) by esterifying an acyl-group to the sn-2 position of the glycerol backbone. PA is then transferred to the inner mitochondrial membrane to continue cardiolipin synthesis. Fourth, magnesium-dependent phosphatidate cytidylyltransferase catalyzes the conversion of PA into CDP-diacylglycerol. Fifth, CDP-diacylglycerol--glycerol-3-phosphate 3-phosphatidyltransferase synthesizes phosphatidylglycerophosphate (PGP). Sixth, phosphatidylglycerophosphatase and protein-tyrosine phosphatase dephosphorylates PGP to form phosphatidylglycerol (PG). Last, cardiolipin synthase catalyzes the synthesis of cardiolipin by transferring a phosphatidyl group from a second CDP-diacylglycerol to PG. It requires a divalent metal cation cofactor.

## References
PMID 3027100, PMID 3755721, PMID 3015943, PMID 1721057, PMID 16682971, PMID 16141072